2751.0 (lanl/friendlyNets): Phenylalanine, tyrosine and tryptophan biosynthesis
Organism: Carnobacterium maltaromaticum
21 reactions and 18 genes.
The model file names no subsystems; reactions are grouped by the subsystem or pathway that their identifiers have in BiGG, VMH, KEGG or MetaCyc, so a group may be only a fragment of its pathway.

reaction | equation | compartment | EC | gene rule | PMID
rxn01739_c0: ATP:shikimate 3-phosphotransferase | Shikimate + ATP => 3-phosphoshikimate + ADP + H+ | cytosol | 2.7.1.71 | WP_081039814.1 | -
rxn02476_c0: Phosphoenolpyruvate:3-phosphoshikimate 5-O-(1-carboxyvinyl)-transferase | Phosphoenolpyruvate + 3-phosphoshikimate <=> Phosphate + 5-O--1-Carboxyvinyl-3-phosphoshikimate | cytosol | 2.5.1.19 | WP_157454528.1 | -
rxn01255_c0: 5-O-(1-Carboxyvinyl)-3-phosphoshikimate phosphate-lyase (chorismate-forming) | 5-O--1-Carboxyvinyl-3-phosphoshikimate => Phosphate + Chorismate | cytosol | 4.2.3.5 | WP_010053641.1 | -
rxn00727_c0: Chorismate pyruvate-lyase (amino-accepting) | Chorismate + L-Glutamine => Anthranilate + Pyruvate + L-Glutamate + H+ | cytosol | 4.1.3.27 | WP_157455341.1 and WP_157455340.1 | -
rxn00791_c0: N-(5-Phospho-D-ribosyl)anthranilate:pyrophosphate phosphoribosyl-transferase | Anthranilate + PRPP => PPi + H+ + N-5-phosphoribosyl-anthranilate | cytosol | 2.4.2.18 | WP_157455339.1 | -
rxn02508_c0: N-(5-Phospho-beta-D-ribosyl)anthranilate ketol-isomerase | N-5-phosphoribosyl-anthranilate <=> 1-(2-carboxyphenylamino)-1-deoxyribulose 5-phosphate | cytosol | 5.3.1.24 | WP_157455337.1 | -
rxn02507_c0: 1-(2-Carboxyphenylamino)-1-deoxy-D-ribulose-5-phosphate carboxy-lyase(cyclizing) | H+ + 1-(2-carboxyphenylamino)-1-deoxyribulose 5-phosphate => H2O + CO2 + Indoleglycerol phosphate | cytosol | 4.1.1.48 | WP_157455338.1 | -
rxn01682_c0: (1S,2R)-1-C-(indol-3-yl)glycerol 3-phosphate D-glyceraldehyde-3-phosphate-lyase | Indoleglycerol phosphate <=> Glyceraldehyde3-phosphate + indol | cytosol | 4.1.2.8, 4.2.1.20 | WP_157455336.1 and WP_157455335.1 | -
rxn00474_c0: L-serine hydro-lyase (adding indole; L-tryptophan-forming) | L-Serine + indol => L-Tryptophan + H2O | cytosol | 4.2.1.122, 4.2.1.20 | WP_157455336.1 and WP_157455335.1 | -
rxn01256_c0: Chorismate pyruvatemutase | Chorismate => Prephenate | cytosol | 5.4.99.5 | QOS94_RS14560 [WP_010054407.1] or WP_157454529.1 | -
rxn01268_c0: Prephenate:NAD+ oxidoreductase(decarboxylating) | Prephenate + NAD => p-hydroxyphenylpyruvate + NADH + CO2 | cytosol | 1.3.1.12 | WP_157454528.1 or WP_197092992.1 | -
rxn01269_c0: Prephenate:NADP+ oxidoreductase(decarboxylating) | NADP + Prephenate => NADPH + CO2 + p-hydroxyphenylpyruvate | cytosol | 1.3.1.13 | WP_197092992.1 | -
rxn01000_c0: prephenate hydro-lyase (decarboxylating; phenylpyruvate-forming) | H+ + Prephenate => Phenylpyruvate + H2O + CO2 | cytosol | 4.2.1.51, 4.2.1.91 | WP_157454529.1 or QOS94_RS14560 [WP_010054407.1] | -
rxn00726_c0: chorismate pyruvate-lyase (amino-accepting; anthranilate-forming) | NH3 + Chorismate => H2O + Pyruvate + H+ + Anthranilate | cytosol | 4.1.3.27 | WP_157455341.1 and WP_157455340.1 | -
rxn01740_c0: Shikimate:NADP+ 3-oxidoreductase | NADP + Shikimate <=> 3-Dehydroshikimate + NADPH + H+ | cytosol | 1.1.1.25, 1.1.1.282 | WP_157454526.1 or WP_157455897.1 | -
rxn04662_c0: shikimate:NAD+ 3-oxidoreductase | NAD + Shikimate <=> NADH + H+ + 3-Dehydroshikimate | cytosol | 1.1.1.-, 1.1.1.282 | WP_157454526.1 or WP_157455897.1 | -
rxn01363_c0: L-quinate:NAD+ 3-oxidoreductase | Quinate + NAD <=> NADH + H+ + 5-Dehydroquinate | cytosol | 1.1.1.24, 1.1.1.282 | WP_157454526.1 or WP_157455897.1 | -
rxn02213_c0: 3-Dehydroquinate hydro-lyase | 5-Dehydroquinate => H2O + 3-Dehydroshikimate | cytosol | 4.2.1.10 | WP_157455895.1 | -
rxn04661_c0: L-quinate:NADP+ 3-oxidoreductase | NADP + Quinate <=> NADPH + H+ + 5-Dehydroquinate | cytosol | 1.1.1.282 | WP_157454526.1 or WP_157455897.1 | -
rxn01332_c0: Phosphoenolpyruvate:D-erythrose-4-phosphate C-(1-carboxyvinyl)transferase (phosphate hydrolysing, 2-carboxy-2-oxoethyl-forming) | H2O + Phosphoenolpyruvate + D-Erythrose4-phosphate => Phosphate + DAHP | cytosol | 2.5.1.54, 4.1.2.15 | aroF [WP_015075297.1] | -
rxn02212_c0: 2-Dehydro-3-deoxy-D-arabino-heptonate 7-phosphate phosphate-lyase (cyclyzing) | DAHP => 5-Dehydroquinate + Phosphate | cytosol | 4.2.3.4 | WP_015075298.1 | -